Glycerolipid metabolism in Paucilactobacillus vaccinostercus DSM 20634
Subsystem of Lactobacillus vaccinostercus DSM 20634 (Tjmoutinho/Lactobacillus), a genome-scale metabolic model of Paucilactobacillus vaccinostercus DSM 20634. It holds 4 reactions and 12 genes.
The model file names no subsystems; reactions are grouped by the subsystem or pathway that their identifiers have in BiGG, VMH, KEGG or MetaCyc, so a group may be only a fragment of its pathway.

1. glycerol:NAD+ 2-oxidoreductase, EC 1.1.1.6
   NAD + Glycerol ⇌ NADH + H+ + Glycerone  (cytosol)
   Genes: 1423813_._3_._peg_._1923 or 1423813_._3_._peg_._1923

2. ATP:glycerol 3-phosphotransferase, EC 2.7.1.30
   ATP + Glycerol ⇌ ADP + H+ + Glycerol-3-phosphate  (cytosol)
   Genes: 1423813_._3_._peg_._1072 or 1423813_._3_._peg_._2219

3. Glycerol:NAD+ oxidoreductase, EC 1.1.1.-, 1.1.1.1, 1.1.1.21
   NAD + Glycerol ⇌ NADH + H+ + D-Glyceraldehyde  (cytosol)
   Genes: 1423813_._3_._peg_._1025 or 1423813_._3_._peg_._1437 or 1423813_._3_._peg_._1963 or 1423813_._3_._peg_._2184 or 1423813_._3_._peg_._2402 or 1423813_._3_._peg_._304 or 1423813_._3_._peg_._350 or 1423813_._3_._peg_._900

4. propane-1,3-diol:NAD+ 1-oxidoreductase, EC 1.1.1.202
   NAD + 1,3-Propanediol ⇌ NADH + H+ + 3-Hydroxypropanal  (cytosol)
   Genes: 1423813_._3_._peg_._1090 or 1423813_._3_._peg_._1090